Reactions with no subsystem in an organism or community that the file does not name (part 215 of 453)
Subsystem of ATLASmodel_new (apachecolab/GEM-Generation-Pipeline), a genome-scale metabolic model of an organism or community that the file does not name. It holds 133845 reactions.

56977. R52472
   4-(2-Aminophenyl)-2,4-dioxobutanoate + L-Norleucine <=> L-Kynurenine + 2-Oxohexanoic acid

56978. R52473
   L-Kynurenine + Oxomalonate <=> Aminomalonate + 4-(2-Aminophenyl)-2,4-dioxobutanoate

56979. R52474
   L-Kynurenine + Aromatic oxo acid <=> Aromatic amino acid + 4-(2-Aminophenyl)-2,4-dioxobutanoate

56980. R52475
   7,8-Diaminononanoate + 4-(2-Aminophenyl)-2,4-dioxobutanoate <=> L-Kynurenine + 8-Amino-7-oxononanoate

56981. R52476
   N-Acetylornithine + 4-(2-Aminophenyl)-2,4-dioxobutanoate <=> L-Kynurenine + N-Acetyl-L-glutamate 5-semialdehyde

56982. R51840
   Succinate semialdehyde + N-Acetylornithine <=> 4-Aminobutanoate + N-Acetyl-L-glutamate 5-semialdehyde

56983. R51981
   N-Acetylornithine + Sulfoacetaldehyde <=> Taurine + N-Acetyl-L-glutamate 5-semialdehyde

56984. R52092
   Pyridoxamine + N-Acetyl-L-glutamate 5-semialdehyde <=> Pyridoxal + N-Acetylornithine

56985. R52060
   Pyridoxal + Vanillylamine <=> Pyridoxamine + 4-Hydroxy-3-methoxy-benzaldehyde

56986. R52062
   Pyridoxal + beta-Phenylalanoyl-CoA <=> Pyridoxamine + Benzoyl acetyl-CoA

56987. R52079
   Pyridoxal + L-beta-Phenylalanine <=> Pyridoxamine + 3-Oxo-3-phenylpropanoate

56988. R52084
   Pyridoxamine + 4-Hydroxyphenylacetaldehyde <=> Pyridoxal + Tyramine

56989. R52085
   Pyridoxamine + 3-Sulfopyruvate <=> Pyridoxal + L-Cysteate

56990. R52086
   Pyridoxamine + Indole-3-acetaldehyde <=> Pyridoxal + Tryptamine

56991. R52087
   Pyridoxamine + (S)-3-Methyl-2-oxopentanoic acid <=> Pyridoxal + L-Isoleucine

56992. R52088
   Pyridoxamine + 4,5-Dioxopentanoate <=> Pyridoxal + 5-Aminolevulinate

56993. R52089
   Pyridoxamine + 5-Oxopentanoate <=> Pyridoxal + 5-Aminopentanoate

56994. R52090
   Pyridoxamine + 3-(3,4-Dihydroxyphenyl)pyruvate <=> Pyridoxal + 3,4-Dihydroxy-L-phenylalanine

56995. R52091
   Pyridoxamine + Imidazole-4-acetaldehyde <=> Pyridoxal + Histamine

56996. R52093
   Pyridoxamine + Formylpyruvate <=> Pyridoxal + L-Aspartate 4-semialdehyde

56997. R52094
   Pyridoxamine + 3,4-Dihydroxymandelaldehyde <=> Pyridoxal + L-Noradrenaline

56998. R52095
   Pyridoxal + 3-Sulfino-L-alanine <=> Pyridoxamine + 3-Sulfinylpyruvate

56999. R49490
   L-Methionine + 3-Sulfinylpyruvate <=> 3-Sulfino-L-alanine + 4-Methylthio-2-oxobutanoic acid

57000. R49480
   4-Methylthio-2-oxobutanoic acid + 3-Amino-L-alanine <=> L-Methionine + 2-Aminomalonate semialdehyde

57001. R26665
   L-Homocysteine + N-Methylphenylethanolamine <=> L-Methionine + Phenylethanolamine

57002. R131336
   L-threo-3-Phenylserine <=> CO2 + Phenylethanolamine

57003. R133203
   Phenylethanolamine <=> Ammonia + Phenylacetaldehyde

57004. R51783
   Phenylacetaldehyde + Isopropylamine <=> Acetone + Phenethylamine

57005. R51753
   4-(2-Amino-3-hydroxyphenyl)-2,4-dioxobutanoate + Isopropylamine <=> Acetone + 3-Hydroxykynurenine

57006. R51756
   N-Succinyl-L-glutamate 5-semialdehyde + Isopropylamine <=> Acetone + N2-Succinyl-L-ornithine

57007. R51757
   Methyloxaloacetate + Isopropylamine <=> Acetone + L-threo-3-Methylaspartate

57008. R51760
   2-Dehydro-D-galactonate + Isopropylamine <=> Acetone + 2-Amino-2-deoxy-D-gluconate

57009. R51761
   3,4-Dihydroxyphenylacetaldehyde + Isopropylamine <=> Acetone + Dopamine

57010. R51762
   (S)-Lactaldehyde + Isopropylamine <=> Acetone + (R)-1-Aminopropan-2-ol

57011. R51763
   3,5-Dibromo-4-hydroxyphenylpyruvate + Isopropylamine <=> Acetone + 3,5-Dibromo-L-tyrosine

57012. R51764
   Acetone + 3,5-Dinitro-L-tyrosine <=> 3,5-Dinitro-4-hydroxyphenylpyruvate + Isopropylamine

57013. R49337
   Aldehyde + 3,5-Dinitro-L-tyrosine <=> Primary amine + 3,5-Dinitro-4-hydroxyphenylpyruvate

57014. R49714
   L-Ornithine + 3,5-Dinitro-4-hydroxyphenylpyruvate <=> 5-Amino-2-oxopentanoic acid + 3,5-Dinitro-L-tyrosine

57015. R49895
   L-Tryptophan + 3,5-Dinitro-4-hydroxyphenylpyruvate <=> Indolepyruvate + 3,5-Dinitro-L-tyrosine

57016. R50033
   L-Phenylalanine + 3,5-Dinitro-4-hydroxyphenylpyruvate <=> Phenylpyruvate + 3,5-Dinitro-L-tyrosine

57017. R50035
   L-Phenylalanine + N-Succinyl-2-L-amino-6-oxoheptanedioate <=> Phenylpyruvate + N-Succinyl-LL-2,6-diaminoheptanedioate

57018. R50037
   Phenylpyruvate + 3-Amino-L-alanine <=> L-Phenylalanine + 2-Aminomalonate semialdehyde

57019. R50039
   L-Phenylalanine + N-Acetyl-L-2-amino-6-oxopimelate <=> Phenylpyruvate + N6-Acetyl-LL-2,6-diaminoheptanedioate

57020. R50041
   Phenylpyruvate + 3-Methoxytyramine <=> L-Phenylalanine + 3-Methoxy-4-hydroxyphenylacetaldehyde

57021. R49484
   4-Methylthio-2-oxobutanoic acid + 3-Methoxytyramine <=> L-Methionine + 3-Methoxy-4-hydroxyphenylacetaldehyde

57022. R49730
   5-Amino-2-oxopentanoic acid + 3-Methoxytyramine <=> L-Ornithine + 3-Methoxy-4-hydroxyphenylacetaldehyde

57023. R49903
   Indolepyruvate + 3-Methoxytyramine <=> L-Tryptophan + 3-Methoxy-4-hydroxyphenylacetaldehyde

57024. R50178
   3-(4-Hydroxyphenyl)pyruvate + 3-Methoxytyramine <=> L-Tyrosine + 3-Methoxy-4-hydroxyphenylacetaldehyde

57025. R50332
   Acetaldehyde + 3-Methoxytyramine <=> Ethylamine + 3-Methoxy-4-hydroxyphenylacetaldehyde

57026. R50452
   Mercaptopyruvate + 3-Methoxytyramine <=> L-Cysteine + 3-Methoxy-4-hydroxyphenylacetaldehyde

57027. R50586
   beta-Alanine + 3-Methoxy-4-hydroxyphenylacetaldehyde <=> 3-Oxopropanoate + 3-Methoxytyramine

57028. R50575
   beta-Alanine + 3-(3,4-Dihydroxyphenyl)pyruvate <=> 3-Oxopropanoate + 3,4-Dihydroxy-L-phenylalanine

57029. R50576
   beta-Alanine + S-(4-Bromophenyl)-mercaptopyruvate <=> 3-Oxopropanoate + S-(4-Bromophenyl)-L-cysteine

57030. R50578
   beta-Alanine + 3,5-Dinitro-4-hydroxyphenylpyruvate <=> 3-Oxopropanoate + 3,5-Dinitro-L-tyrosine

57031. R50580
   beta-Alanine + N-Succinyl-2-L-amino-6-oxoheptanedioate <=> 3-Oxopropanoate + N-Succinyl-LL-2,6-diaminoheptanedioate

57032. R50582
   beta-Alanine + 2-Aminomalonate semialdehyde <=> 3-Oxopropanoate + 3-Amino-L-alanine

57033. R50584
   beta-Alanine + N-Acetyl-L-2-amino-6-oxopimelate <=> 3-Oxopropanoate + N6-Acetyl-LL-2,6-diaminoheptanedioate

57034. R50588
   beta-Alanine + 4-(2-Amino-3-hydroxyphenyl)-2,4-dioxobutanoate <=> 3-Oxopropanoate + 3-Hydroxykynurenine

57035. R50589
   beta-Alanine + 5-Hydroxyindolepyruvate <=> 3-Oxopropanoate + 5-Hydroxy-L-tryptophan

57036. R50591
   beta-Alanine + 3-Methoxy-4-hydroxyphenylglycolaldehyde <=> 3-Oxopropanoate + L-Normetanephrine

57037. R50592
   beta-Alanine + 3-Sulfinylpyruvate <=> 3-Oxopropanoate + 3-Sulfino-L-alanine

57038. R50593
   beta-Alanine + 3-Sulfopyruvate <=> 3-Oxopropanoate + L-Cysteate

57039. R50594
   beta-Alanine + 6-Acetamido-2-oxohexanoate <=> 3-Oxopropanoate + N6-Acetyl-L-lysine

57040. R50186
   3-(4-Hydroxyphenyl)pyruvate + N6-Acetyl-L-lysine <=> L-Tyrosine + 6-Acetamido-2-oxohexanoate

57041. R50299
   Ethylamine + 6-Acetamido-2-oxohexanoate <=> Acetaldehyde + N6-Acetyl-L-lysine

57042. R50460
   L-Cysteine + 6-Acetamido-2-oxohexanoate <=> Mercaptopyruvate + N6-Acetyl-L-lysine

57043. R50993
   Putrescine + 6-Acetamido-2-oxohexanoate <=> 4-Aminobutyraldehyde + N6-Acetyl-L-lysine

57044. R51392
   Agmatine + 6-Acetamido-2-oxohexanoate <=> 4-Guanidinobutanal + N6-Acetyl-L-lysine

57045. R51368
   Agmatine + Peptidyl-allysyl-peptide <=> 4-Guanidinobutanal + Peptidyl-L-lysyl-peptide

57046. R51370
   Agmatine + L-2-Amino-6-oxoheptanedioate <=> LL-2,6-Diaminoheptanedioate + 4-Guanidinobutanal

57047. R51372
   Agmatine + 3,4-Dihydroxyphenylacetaldehyde <=> 4-Guanidinobutanal + Dopamine

57048. R51373
   Agmatine + 3-(3,4-Dihydroxyphenyl)pyruvate <=> 3,4-Dihydroxy-L-phenylalanine + 4-Guanidinobutanal

57049. R51374
   Agmatine + S-(4-Bromophenyl)-mercaptopyruvate <=> 4-Guanidinobutanal + S-(4-Bromophenyl)-L-cysteine

57050. R51375
   Agmatine + 3,5-Dibromo-4-hydroxyphenylpyruvate <=> 4-Guanidinobutanal + 3,5-Dibromo-L-tyrosine

57051. R51376
   Agmatine + 3,5-Dinitro-4-hydroxyphenylpyruvate <=> 4-Guanidinobutanal + 3,5-Dinitro-L-tyrosine

57052. R51377
   Agmatine + 3,5-Dichloro-4-hydroxyphenylpyruvate <=> 4-Guanidinobutanal + 3,5-Dichloro-L-tyrosine

57053. R51378
   Agmatine + N-Succinyl-2-L-amino-6-oxoheptanedioate <=> 4-Guanidinobutanal + N-Succinyl-LL-2,6-diaminoheptanedioate

57054. R51379
   Agmatine + (7R)-7-(5-Carboxy-5-oxopentanoyl)aminocephalosporinate <=> Cephalosporin C + 4-Guanidinobutanal

57055. R51380
   Agmatine + 2-Aminomalonate semialdehyde <=> 4-Guanidinobutanal + 3-Amino-L-alanine

57056. R51381
   Agmatine + Imidazole-4-acetaldehyde <=> Histamine + 4-Guanidinobutanal

57057. R51382
   Agmatine + N-Acetyl-L-2-amino-6-oxopimelate <=> 4-Guanidinobutanal + N6-Acetyl-LL-2,6-diaminoheptanedioate

57058. R51383
   Agmatine + 3,4-Dihydroxymandelaldehyde <=> L-Noradrenaline + 4-Guanidinobutanal

57059. R51384
   Agmatine + 3-Methoxy-4-hydroxyphenylacetaldehyde <=> 4-Guanidinobutanal + 3-Methoxytyramine

57060. R51385
   Agmatine + 5-Hydroxyindoleacetaldehyde <=> Serotonin + 4-Guanidinobutanal

57061. R51386
   Agmatine + 4-(2-Amino-3-hydroxyphenyl)-2,4-dioxobutanoate <=> 4-Guanidinobutanal + 3-Hydroxykynurenine

57062. R51387
   Agmatine + 5-Hydroxyindolepyruvate <=> 5-Hydroxy-L-tryptophan + 4-Guanidinobutanal

57063. R51389
   Agmatine + 3-Methoxy-4-hydroxyphenylglycolaldehyde <=> 4-Guanidinobutanal + L-Normetanephrine

57064. R51390
   Agmatine + 3-Sulfinylpyruvate <=> 3-Sulfino-L-alanine + 4-Guanidinobutanal

57065. R51391
   Agmatine + 3-Sulfopyruvate <=> L-Cysteate + 4-Guanidinobutanal

57066. R51393
   Agmatine + 3-Aminopropanal <=> 1,3-Diaminopropane + 4-Guanidinobutanal

57067. R51394
   Agmatine + 4-(2-Amino-5-hydroxyphenyl)-2,4-dioxobutanoate <=> 4-Guanidinobutanal + 5-Hydroxykynurenine

57068. R51395
   Agmatine + N-Succinyl-L-glutamate 5-semialdehyde <=> 4-Guanidinobutanal + N2-Succinyl-L-ornithine

57069. R51396
   Agmatine + N4-Acetylaminobutanal <=> 4-Guanidinobutanal + N-Acetylputrescine

57070. R51397
   Agmatine + 2-Amino-5-oxohexanoate <=> 4-Guanidinobutanal + 2,5-Diaminohexanoate

57071. R51398
   Agmatine + Methylimidazole acetaldehyde <=> 4-Guanidinobutanal + N-Methylhistamine

57072. R51400
   Agmatine + Methyloxaloacetate <=> 4-Guanidinobutanal + L-threo-3-Methylaspartate

57073. R51401
   Agmatine + Parapyruvate <=> 4-Guanidinobutanal + 4-Hydroxy-4-methylglutamate

57074. R51402
   Agmatine + 4-Methylene-2-oxoglutarate <=> 4-Methylene-L-glutamate + 4-Guanidinobutanal

57075. R51403
   Agmatine + 2-Oxo-3-hydroxy-4-phosphobutanoate <=> 4-Guanidinobutanal + O-Phospho-4-hydroxy-L-threonine

57076. R51406
   Agmatine + Clavulanate-9-aldehyde <=> 4-Guanidinobutanal + Clavaminic acid

57077. R51408
   Agmatine + 3-Oxo-3-phenylpropanoate <=> 4-Guanidinobutanal + L-beta-Phenylalanine

57078. R51535
   Glycolaldehyde + L-beta-Phenylalanine <=> Ethanolamine + 3-Oxo-3-phenylpropanoate

57079. R51499
   Ethanolamine + 3,4-Dihydroxyphenylacetaldehyde <=> Glycolaldehyde + Dopamine

57080. R51500
   Ethanolamine + 3-(3,4-Dihydroxyphenyl)pyruvate <=> Glycolaldehyde + 3,4-Dihydroxy-L-phenylalanine

57081. R51501
   Ethanolamine + S-(4-Bromophenyl)-mercaptopyruvate <=> Glycolaldehyde + S-(4-Bromophenyl)-L-cysteine

57082. R51502
   Ethanolamine + 3,5-Dibromo-4-hydroxyphenylpyruvate <=> Glycolaldehyde + 3,5-Dibromo-L-tyrosine

57083. R50976
   Putrescine + 3,5-Dibromo-4-hydroxyphenylpyruvate <=> 4-Aminobutyraldehyde + 3,5-Dibromo-L-tyrosine

57084. R51893
   4-Aminobutanoate + 3,5-Dibromo-4-hydroxyphenylpyruvate <=> Succinate semialdehyde + 3,5-Dibromo-L-tyrosine

57085. R51832
   4-Aminobutanoate + 3-Sulfopyruvate <=> Succinate semialdehyde + L-Cysteate

57086. R51833
   4-Aminobutanoate + Indole-3-acetaldehyde <=> Succinate semialdehyde + Tryptamine

57087. R51834
   4-Aminobutanoate + (S)-3-Methyl-2-oxopentanoic acid <=> Succinate semialdehyde + L-Isoleucine

57088. R51835
   4-Aminobutanoate + 4,5-Dioxopentanoate <=> Succinate semialdehyde + 5-Aminolevulinate

57089. R51836
   Succinate semialdehyde + 5-Aminopentanoate <=> 4-Aminobutanoate + 5-Oxopentanoate

57090. R50958
   Putrescine + 5-Oxopentanoate <=> 5-Aminopentanoate + 4-Aminobutyraldehyde

57091. R41593
   5-Aminopentanoate + S-Acetyldihydrolipoamide <=> Dihydrolipoamide + 5-Acetamidopentanoate

57092. R131719
   N2-Acetyl-L-aminoadipate <=> CO2 + 5-Acetamidopentanoate

57093. R134129
   ATP + Acetate + 5-Aminopentanoate <=> Diphosphate + AMP + 5-Acetamidopentanoate

57094. R134591
   ATP + Acetate + 5-Aminopentanoate <=> ADP + Orthophosphate + 5-Acetamidopentanoate

57095. R41461
   beta-Alanine + S-Acetyldihydrolipoamide <=> Dihydrolipoamide + N-Acetyl-beta-alanine

57096. R41490
   L-Histidine + S-Acetyldihydrolipoamide <=> Dihydrolipoamide + N-Acetyl-L-histidine

57097. R130012
   H2O + N-Acetyl-L-histidine <=> Acetate + L-Histidine

57098. R126841
   H2O + L-Histidyl-tRNA(His) <=> tRNA + L-Histidine

57099. R129669
   H2O + Angiotensin (1-9) <=> L-Histidine + Angiotensin II

57100. R130026
   H2O + N-Aminoacyl-L-histidine <=> Carboxylate + L-Histidine

57101. R132980
   L-Histidine + Vincristine sulfate <=> Imidazole + L-Serine O-sulfate + Vincristine

57102. R132981
   L-Histidine + Calcium sulfate hemihydrate <=> Sulfate + Imidazole + L-Serine O-sulfate

57103. R132984
   L-Histidine + Indolylmethylthiohydroximate <=> Imidazole + S-(Indolylmethylthiohydroximoyl)-L-cysteine

57104. R129561
   L-Serine + Indolylmethylthiohydroximate <=> H2O + S-(Indolylmethylthiohydroximoyl)-L-cysteine

57105. R132939
   Indole + S-(Indolylmethylthiohydroximoyl)-L-cysteine <=> L-Tryptophan + Indolylmethylthiohydroximate

57106. R133025
   Indolylmethylthiohydroximate + 3-(5-Oxoisoxazolin-4-yl)-L-alanine <=> S-(Indolylmethylthiohydroximoyl)-L-cysteine + Isoxazolin-5-one

57107. R133284
   Dehydroalanine + Indolylmethylthiohydroximate <=> S-(Indolylmethylthiohydroximoyl)-L-cysteine

57108. R133013
   Carbamate + 3-(5-Oxoisoxazolin-4-yl)-L-alanine <=> O-Carbamoyl-L-serine + Isoxazolin-5-one

57109. R133014
   Thiocysteine + 3-(5-Oxoisoxazolin-4-yl)-L-alanine <=> L-Cystine + Isoxazolin-5-one

57110. R133015
   Thioglycolate + 3-(5-Oxoisoxazolin-4-yl)-L-alanine <=> S-Carboxymethyl-L-cysteine + Isoxazolin-5-one

57111. R133016
   Phenylacetothiohydroximate + 3-(5-Oxoisoxazolin-4-yl)-L-alanine <=> S-(Phenylacetothiohydroximoyl)-L-cysteine + Isoxazolin-5-one

57112. R133000
   L-Histidine + Phenylacetothiohydroximate <=> Imidazole + S-(Phenylacetothiohydroximoyl)-L-cysteine

57113. R132985
   L-Histidine + p-Hydroxyphenylacetothiohydroximate <=> Imidazole + S-(Hydroxyphenylacetothiohydroximoyl)-L-cysteine

57114. R132986
   L-Histidine + 4-Methylthiobutylthiohydroximate <=> Imidazole + S-(4-Methylthiobutylthiohydroximoyl)-L-cysteine

57115. R132987
   L-Histidine + Copper hydroxide <=> H2O + L-Serine + Imidazole

57116. R132988
   L-Histidine + 2,3-Bis-(O-phytanyl)-sn-glycerol 1-phosphate <=> Imidazole + 2,3-Bis-(O-phytanyl)-sn-glycero-1-phospho-L-serine

57117. R132989
   L-Histidine + S-(1,2-Dichlorovinyl)thiol <=> Imidazole + S-(1,2-Dichlorovinyl)-L-cysteine

57118. R132990
   L-Histidine + [CysO sulfur-carrier protein]-Gly-NH-CH2-C(O)SH <=> Imidazole + [CysO sulfur-carrier protein]-Gly-NH-CH2-C(O)-S-L-cysteine

57119. R132991
   L-Histidine + Thiol <=> Imidazole + S-Alkyl-L-cysteine

57120. R132992
   L-Histidine + L-Homocysteine <=> Cystathionine + Imidazole

57121. R132993
   L-Histidine + Thiosulfate <=> Imidazole + S-Sulfo-L-cysteine

57122. R132994
   L-Histidine + Ethanolamine phosphate <=> Imidazole + L-Serine-phosphoethanolamine

57123. R132995
   L-Histidine + Phosphatidate <=> Imidazole + Phosphatidylserine

57124. R132996
   L-Histidine + 1-Acyl-sn-glycerol 3-phosphate <=> Imidazole + 1-Acyl-sn-glycero-3-phosphoserine

57125. R132999
   L-Histidine + Thioglycolate <=> Imidazole + S-Carboxymethyl-L-cysteine

57126. R133001
   L-Histidine + 2-Acyl-sn-glycerol 3-phosphate <=> Imidazole + 2-Acyl-sn-glycero-3-phosphoserine

57127. R133002
   L-Histidine + 2,3-Bis-O-(geranylgeranyl)glycerol 1-phosphate <=> Imidazole + 2,3-Bis-O-(geranylgeranyl)-sn-glycero-1-phospho-L-serine

57128. R133003
   L-Histidine + Hydroxyurea <=> Imidazole + O-Ureido-L-serine

57129. R133004
   L-Histidine + Tricalcium phosphate <=> Orthophosphate + O-Phospho-L-serine + Imidazole

57130. R133005
   L-Histidine + Vinblastine sulfate <=> Imidazole + L-Serine O-sulfate + Vinblastine

57131. R133006
   L-Histidine <=> 4 Sulfate + Imidazole + L-Serine O-sulfate + Colistin sulfate

57132. R128271
   Quercetin 3-sulfate <=> H2O + 4 Sulfate + Quercetin 3,3'-bissulfate + Colistin sulfate

57133. R19412
   2 NADPH + Oxygen + H+ + Quercetin 3,3',7-trissulfate <=> H2O + 2 NADP+|NADP|Nicotinamideadenine dinucleotide phosphate|beta-Nicotinamideadenine dinucleotide phosphate|TPN|Triphosphopyridinenucleotide| + Sulfate + Quercetin 3,3'-bissulfate

57134. R114015
   AMP + Quercetin 3,3',7-trissulfate <=> Adenylyl sulfate + Quercetin 3,3'-bissulfate

57135. R114070
   Quercetin 3-sulfate + D-Galactose 6-sulfate <=> D-Glucose + Quercetin 3,3'-bissulfate

57136. R114098
   D-Galactose 6-sulfate + Quercetin 3,3'-bissulfate <=> D-Glucose + Quercetin 3,3',7-trissulfate

57137. R114180
   Quercetin 3,3'-bissulfate + UDP-N-acetyl-D-galactosamine 4-sulfate <=> UDP-N-acetyl-alpha-D-glucosamine|UDP-N-acetyl-D-glucosamine|UDP-N-acetylglucosamine| + Quercetin 3,3',7-trissulfate

57138. R114261
   Quercetin 3,3'-bissulfate + L-Serine O-sulfate <=> L-Serine + Quercetin 3,3',7-trissulfate

57139. R114342
   Alcohol + Quercetin 3,3',7-trissulfate <=> Quercetin 3,3'-bissulfate + Alkyl sulfate

57140. R114153
   Quercetin 3-sulfate + UDP-N-acetyl-D-galactosamine 4-sulfate <=> UDP-N-acetyl-alpha-D-glucosamine|UDP-N-acetyl-D-glucosamine|UDP-N-acetylglucosamine| + Quercetin 3,3'-bissulfate

57141. R114235
   Quercetin 3-sulfate + L-Serine O-sulfate <=> L-Serine + Quercetin 3,3'-bissulfate

57142. R114316
   Alcohol + Quercetin 3,3'-bissulfate <=> Quercetin 3-sulfate + Alkyl sulfate

57143. R114162
   UDP-N-acetyl-alpha-D-glucosamine|UDP-N-acetyl-D-glucosamine|UDP-N-acetylglucosamine| + Alkyl sulfate <=> Alcohol + UDP-N-acetyl-D-galactosamine 4-sulfate

57144. R113879
   UDP-N-acetyl-alpha-D-glucosamine|UDP-N-acetyl-D-glucosamine|UDP-N-acetylglucosamine| + 3'-Phosphoadenylyl sulfate|3'-Phosphoadenosine5'-phosphosulfate|3'-Phospho-5'-adenylylsulfate|PAPS| <=> Adenosine 3',5'-bisphosphate + UDP-N-acetyl-D-galactosamine 4-sulfate

57145. R113949
   3'-Phosphoadenylyl sulfate|3'-Phosphoadenosine5'-phosphosulfate|3'-Phospho-5'-adenylylsulfate|PAPS| + UDP-N-acetyl-D-galactosamine 4-sulfate <=> Adenosine 3',5'-bisphosphate + UDP-N-acetyl-D-galactosamine 4,6-bissulfate

57146. R114021
   AMP + UDP-N-acetyl-D-galactosamine 4,6-bissulfate <=> Adenylyl sulfate + UDP-N-acetyl-D-galactosamine 4-sulfate

57147. R66743
   3'-Phosphoadenylyl sulfate|3'-Phosphoadenosine5'-phosphosulfate|3'-Phospho-5'-adenylylsulfate|PAPS| + dGDP <=> Adenylyl sulfate + dGTP

57148. R66744
   3'-Phosphoadenylyl sulfate|3'-Phosphoadenosine5'-phosphosulfate|3'-Phospho-5'-adenylylsulfate|PAPS| + dGMP <=> Adenylyl sulfate + dGDP

57149. R66745
   3'-Phosphoadenylyl sulfate|3'-Phosphoadenosine5'-phosphosulfate|3'-Phospho-5'-adenylylsulfate|PAPS| + dTDP <=> Adenylyl sulfate + dTTP

57150. R66746
   3'-Phosphoadenylyl sulfate|3'-Phosphoadenosine5'-phosphosulfate|3'-Phospho-5'-adenylylsulfate|PAPS| + dTMP <=> Adenylyl sulfate + dTDP

57151. R66747
   3'-Phosphoadenylyl sulfate|3'-Phosphoadenosine5'-phosphosulfate|3'-Phospho-5'-adenylylsulfate|PAPS| + dUMP <=> Adenylyl sulfate + dUDP

57152. R63469
   Orthophosphate + dUDP <=> Polyphosphate + Deoxyuridine

57153. R63464
   Orthophosphate + Guanosine 3',5'-bis(diphosphate) <=> GDP + Polyphosphate

57154. R63467
   Orthophosphate + XDP <=> Polyphosphate + Xanthosine

57155. R63142
   NADP+|NADP|Nicotinamideadenine dinucleotide phosphate|beta-Nicotinamideadenine dinucleotide phosphate|TPN|Triphosphopyridinenucleotide| + Xanthosine <=> NAD+|NAD|Nicotinamideadenine dinucleotide|DPN|Diphosphopyridinenucleotide|Nadide| + Xanthosine 5'-phosphate

57156. R63033
   NADP+|NADP|Nicotinamideadenine dinucleotide phosphate|beta-Nicotinamideadenine dinucleotide phosphate|TPN|Triphosphopyridinenucleotide| + Deoxyribonucleotide <=> NAD+|NAD|Nicotinamideadenine dinucleotide|DPN|Diphosphopyridinenucleotide|Nadide| + Deoxynucleoside diphosphate

57157. R62785
   NADPH + Deoxyribonucleotide <=> NADH|DPNH|Reducednicotinamide adenine dinucleotide| + Deoxynucleoside diphosphate

57158. R62920
   NADPH + Deoxynucleoside diphosphate <=> NADH|DPNH|Reducednicotinamide adenine dinucleotide| + Deoxynucleoside triphosphate

57159. R62754
   NADPH + Deoxyuridine <=> NADH|DPNH|Reducednicotinamide adenine dinucleotide| + dUMP

57160. R22525
   2 H+ + 5-Fluorodeoxyuridine monophosphate <=> dUMP + Fluoride

57161. R63391
   Orthophosphate + dUMP <=> Diphosphate + Deoxyuridine

57162. R63824
   CoA|CoenzymeA|CoA-SH| + Deoxyuridine <=> dUMP + Dephospho-CoA

57163. R63823
   CoA|CoenzymeA|CoA-SH| + dUMP <=> Dephospho-CoA + dUDP

57164. R63894
   CoA|CoenzymeA|CoA-SH| + dUDP <=> dUTP + Dephospho-CoA

57165. R64315
   UDP + dUMP <=> Uridine + dUTP

57166. R64085
   Diphosphate + UMP <=> Uridine + Polyphosphate

57167. R64099
   Diphosphate + 3'-UMP <=> Uridine + Polyphosphate

57168. R64185
   Diphosphate + Uridine 2'-phosphate <=> Uridine + Polyphosphate

57169. R64304
   UDP + di-trans,poly-cis-Undecaprenol <=> Uridine + di-trans,poly-cis-Undecaprenyl diphosphate

57170. R64314
   UDP + dTMP <=> Uridine + dTTP

57171. R64316
   UDP + Deoxyuridine <=> Uridine + dUDP

57172. R64654
   AMP + dUMP <=> Adenosine + dUDP

57173. R64723
   AMP + dUDP <=> Adenosine + dUTP

57174. R64645
   AMP + Phytyl phosphate <=> Adenosine + Phytyl diphosphate

57175. R64647
   AMP + Phosphatidylglycerol <=> Adenosine + Phosphatidylglycerophosphate

57176. R64648
   AMP + all-trans-Undecaprenyl phosphate <=> Adenosine + di-trans,poly-cis-Undecaprenyl diphosphate

57177. R64651
   AMP + dGMP <=> Adenosine + dGDP

57178. R64652
   AMP + dTDP <=> Adenosine + dTTP

57179. R64653
   AMP + dTMP <=> Adenosine + dTDP

57180. R64655
   AMP + Deoxyuridine <=> Adenosine + dUMP

57181. R64656
   AMP + Pyridoxamine <=> Adenosine + Pyridoxamine phosphate

57182. R64657
   AMP + D-Fructose <=> Adenosine + D-Fructose 1-phosphate

57183. R64658
   AMP + D-Fructose <=> D-Fructose 6-phosphate + Adenosine

57184. R64659
   AMP + D-Glucose 1-phosphate <=> Adenosine + alpha-D-Glucose 1,6-bisphosphate

57185. R64448
   UDP + alpha-D-Glucose 1,6-bisphosphate <=> UTP + D-Glucose 1-phosphate

57186. R64952
   AMP + alpha-D-Glucose 1,6-bisphosphate <=> ADP + D-Glucose 1-phosphate

57187. R65314
   D-Glucose + alpha-D-Glucose 1,6-bisphosphate <=> D-Glucose 6-phosphate + D-Glucose 1-phosphate

57188. R65757
   GDP + D-Glucose 1-phosphate <=> D-Glucose + GTP

57189. R65155
   D-Glucose + L-Ascorbate 6-phosphate <=> Ascorbate + D-Glucose 6-phosphate

57190. R28815
   Ascorbate + Glycidyl stearate <=> Glycidol + L-Ascorbic acid, 6-octadecanoate

57191. R126692
   H2O + L-Ascorbic acid, 6-octadecanoate <=> Ascorbate + Octadecanoic acid

57192. R120574
   Malonate + Octadecanoyl-[acyl-carrier protein] <=> Malonyl-[acyl-carrier protein] + Octadecanoic acid

57193. R119271
   Acyl-[acyl-carrier protein] + Malonate <=> Long-chain carboxylate + Malonyl-[acyl-carrier protein]

57194. R119753
   Butanoic acid + Malonyl-[acyl-carrier protein] <=> Malonate + Butyryl-[acp]

57195. R118202
   Malonate + beta-Alanyl-CoA <=> Malonyl-CoA + beta-Alanine

57196. R118208
   Malonate + Lactoyl-CoA <=> Malonyl-CoA + (S)-Lactate

57197. R114413
   Ascorbate + (S)-2-O-Sulfolactate <=> (S)-Lactate + Ascorbate 2-sulfate

57198. R114491
   (S)-Lactate + Choline sulfate <=> Choline + (S)-2-O-Sulfolactate

57199. R64921
   AMP + Choline phosphate <=> ADP + Choline

57200. R65276
   D-Glucose + Choline phosphate <=> D-Glucose 6-phosphate + Choline

57201. R65767
   GDP + Choline phosphate <=> GTP + Choline

57202. R66002
   DNA + Choline phosphate <=> Choline + 5'-Phospho-DNA

57203. R66254
   RNA + Choline <=> tRNA + Choline phosphate

57204. R66518
   RNA + Choline phosphate <=> Choline + (5')ppPur-mRNA

57205. R66757
   3'-Phosphoadenylyl sulfate|3'-Phosphoadenosine5'-phosphosulfate|3'-Phospho-5'-adenylylsulfate|PAPS| + Choline <=> Adenylyl sulfate + Choline phosphate

57206. R66748
   3'-Phosphoadenylyl sulfate|3'-Phosphoadenosine5'-phosphosulfate|3'-Phospho-5'-adenylylsulfate|PAPS| + Deoxyuridine <=> Adenylyl sulfate + dUMP

57207. R66749
   3'-Phosphoadenylyl sulfate|3'-Phosphoadenosine5'-phosphosulfate|3'-Phospho-5'-adenylylsulfate|PAPS| + Pyridoxamine <=> Adenylyl sulfate + Pyridoxamine phosphate

57208. R66750
   3'-Phosphoadenylyl sulfate|3'-Phosphoadenosine5'-phosphosulfate|3'-Phospho-5'-adenylylsulfate|PAPS| + D-Fructose <=> Adenylyl sulfate + D-Fructose 1-phosphate

57209. R66751
   3'-Phosphoadenylyl sulfate|3'-Phosphoadenosine5'-phosphosulfate|3'-Phospho-5'-adenylylsulfate|PAPS| + D-Fructose <=> D-Fructose 6-phosphate + Adenylyl sulfate

57210. R66752
   3'-Phosphoadenylyl sulfate|3'-Phosphoadenosine5'-phosphosulfate|3'-Phospho-5'-adenylylsulfate|PAPS| + D-Glucose 1-phosphate <=> Adenylyl sulfate + alpha-D-Glucose 1,6-bisphosphate

57211. R64951
   AMP + alpha-D-Glucose 1,6-bisphosphate <=> ADP + D-Glucose 6-phosphate

57212. R65157
   D-Glucose + (9S,10S)-10-Hydroxy-9-(phosphonooxy)octadecanoate <=> D-Glucose 6-phosphate + (9R,10R)-Dihydroxyoctadecanoic acid

57213. R60273
   ATP + (9R,10R)-Dihydroxyoctadecanoic acid <=> ADP + (9S,10S)-10-Hydroxy-9-(phosphonooxy)octadecanoate

57214. R63302
   Orthophosphate + (9S,10S)-10-Hydroxy-9-(phosphonooxy)octadecanoate <=> Diphosphate + (9R,10R)-Dihydroxyoctadecanoic acid

57215. R64041
   Diphosphate + (9S,10S)-10-Hydroxy-9-(phosphonooxy)octadecanoate <=> Polyphosphate + (9R,10R)-Dihydroxyoctadecanoic acid

57216. R63468
   Orthophosphate + dIDP <=> Polyphosphate + Deoxyinosine

57217. R63522
   Orthophosphate + dCDP <=> Polyphosphate + Deoxycytidine

57218. R63594
   Orthophosphate + Guanosine 3'-diphosphate 5'-triphosphate <=> GTP + Polyphosphate

57219. R63642
   Orthophosphate + Deoxynucleoside diphosphate <=> Polyphosphate + Deoxynucleoside

57220. R62901
   NADPH + Deoxynucleoside <=> NADH|DPNH|Reducednicotinamide adenine dinucleotide| + Deoxyribonucleotide

57221. R62755
   NADPH + Pyridoxamine <=> NADH|DPNH|Reducednicotinamide adenine dinucleotide| + Pyridoxamine phosphate

57222. R62756
   NADPH + D-Fructose <=> NADH|DPNH|Reducednicotinamide adenine dinucleotide| + D-Fructose 1-phosphate

57223. R62757
   NADPH + D-Fructose <=> NADH|DPNH|Reducednicotinamide adenine dinucleotide| + D-Fructose 6-phosphate

57224. R62771
   NADPH + Glycolate <=> NADH|DPNH|Reducednicotinamide adenine dinucleotide| + 2-Phosphoglycolate

57225. R62772
   NADPH + Sphingosine <=> NADH|DPNH|Reducednicotinamide adenine dinucleotide| + Sphingosine 1-phosphate

57226. R62773
   NADPH + D-Glucosamine <=> NADH|DPNH|Reducednicotinamide adenine dinucleotide| + D-Glucosamine 6-phosphate

57227. R63383
   Orthophosphate + D-Glucosamine 6-phosphate <=> Diphosphate + D-Glucosamine

57228. R60090
   ATP + D-Glucosamine <=> ADP + D-Galactosamine 1-phosphate

57229. R46510
   1-Phosphatidyl-D-myo-inositol + D-Galactosamine 1-phosphate <=> Orthophosphate + 6-(alpha-D-Glucosaminyl)-1-phosphatidyl-1D-myo-inositol

57230. R128708
   H2O + 6-(alpha-D-Glucosaminyl)-1-phosphatidyl-1D-myo-inositol <=> D-Glucosamine + 1-Phosphatidyl-D-myo-inositol

57231. R62534
   ATP + 1-Phosphatidyl-1D-myo-inositol 4-phosphate <=> 1-Phosphatidyl-D-myo-inositol + Adenosine tetraphosphate

57232. R62647
   ATP + 1-Phosphatidyl-1D-myo-inositol 3-phosphate <=> 1-Phosphatidyl-D-myo-inositol + Adenosine tetraphosphate

57233. R63481
   Orthophosphate + 1-Phosphatidyl-1D-myo-inositol 4-phosphate <=> Diphosphate + 1-Phosphatidyl-D-myo-inositol

57234. R63681
   Orthophosphate + 1-Phosphatidyl-1D-myo-inositol 3-phosphate <=> Diphosphate + 1-Phosphatidyl-D-myo-inositol

57235. R64135
   Diphosphate + 1-Phosphatidyl-1D-myo-inositol 4-phosphate <=> Polyphosphate + 1-Phosphatidyl-D-myo-inositol

57236. R64246
   Diphosphate + 1-Phosphatidyl-1D-myo-inositol 3-phosphate <=> Polyphosphate + 1-Phosphatidyl-D-myo-inositol

57237. R64457
   UDP + 1-Phosphatidyl-1D-myo-inositol 4-phosphate <=> UTP + 1-Phosphatidyl-D-myo-inositol

57238. R64563
   UDP + 1-Phosphatidyl-1D-myo-inositol 3-phosphate <=> UTP + 1-Phosphatidyl-D-myo-inositol

57239. R64965
   AMP + 1-Phosphatidyl-1D-myo-inositol 4-phosphate <=> ADP + 1-Phosphatidyl-D-myo-inositol

57240. R65084
   AMP + 1-Phosphatidyl-1D-myo-inositol 3-phosphate <=> ADP + 1-Phosphatidyl-D-myo-inositol

57241. R65323
   D-Glucose + 1-Phosphatidyl-1D-myo-inositol 4-phosphate <=> D-Glucose 6-phosphate + 1-Phosphatidyl-D-myo-inositol

57242. R65488
   D-Glucose + 1-Phosphatidyl-1D-myo-inositol 3-phosphate <=> D-Glucose 6-phosphate + 1-Phosphatidyl-D-myo-inositol

57243. R65804
   GDP + 1-Phosphatidyl-1D-myo-inositol 4-phosphate <=> GTP + 1-Phosphatidyl-D-myo-inositol

57244. R65904
   GDP + 1-Phosphatidyl-1D-myo-inositol 3-phosphate <=> GTP + 1-Phosphatidyl-D-myo-inositol

57245. R66038
   DNA + 1-Phosphatidyl-1D-myo-inositol 4-phosphate <=> 1-Phosphatidyl-D-myo-inositol + 5'-Phospho-DNA

57246. R66136
   DNA + 1-Phosphatidyl-1D-myo-inositol 3-phosphate <=> 1-Phosphatidyl-D-myo-inositol + 5'-Phospho-DNA

57247. R66560
   RNA + 1-Phosphatidyl-1D-myo-inositol 4-phosphate <=> 1-Phosphatidyl-D-myo-inositol + (5')ppPur-mRNA

57248. R66666
   RNA + 1-Phosphatidyl-1D-myo-inositol 3-phosphate <=> 1-Phosphatidyl-D-myo-inositol + (5')ppPur-mRNA

57249. R67760
   CMP + 1-Phosphatidyl-D-myo-inositol <=> Diacylglycerol + CDP-1L-myo-inositol

57250. R64108
   Diphosphate + Phosphatidate <=> Diacylglycerol + Polyphosphate

57251. R64338
   UDP + Diacylglycerol <=> Uridine + 1,2-Diacyl-sn-glycerol 3-diphosphate

57252. R63480
   Orthophosphate + 1-Phosphatidyl-1D-myo-inositol 4-phosphate <=> Inositol 1-phosphate + 1,2-Diacyl-sn-glycerol 3-diphosphate

57253. R62598
   ATP + D-myo-Inositol 1,3-bisphosphate <=> Inositol 1-phosphate + Adenosine tetraphosphate

57254. R62599
   ATP + D-myo-Inositol 3,4-bisphosphate <=> Inositol 1-phosphate + Adenosine tetraphosphate

57255. R63602
   Orthophosphate + D-myo-Inositol 1,3-bisphosphate <=> Diphosphate + Inositol 1-phosphate

57256. R63603
   Orthophosphate + D-myo-Inositol 3,4-bisphosphate <=> Diphosphate + Inositol 1-phosphate

57257. R63680
   Orthophosphate + 1-Phosphatidyl-1D-myo-inositol 3-phosphate <=> Inositol 1-phosphate + 1,2-Diacyl-sn-glycerol 3-diphosphate

57258. R64123
   Diphosphate + 1D-myo-Inositol 1,4-bisphosphate <=> Polyphosphate + Inositol 1-phosphate

57259. R64198
   Diphosphate + D-myo-Inositol 1,3-bisphosphate <=> Polyphosphate + Inositol 1-phosphate

57260. R64199
   Diphosphate + D-myo-Inositol 3,4-bisphosphate <=> Polyphosphate + Inositol 1-phosphate

57261. R64445
   UDP + 1D-myo-Inositol 1,4-bisphosphate <=> UTP + Inositol 1-phosphate

57262. R64519
   UDP + D-myo-Inositol 1,3-bisphosphate <=> UTP + Inositol 1-phosphate

57263. R64520
   UDP + D-myo-Inositol 3,4-bisphosphate <=> UTP + Inositol 1-phosphate

57264. R64949
   AMP + 1D-myo-Inositol 1,4-bisphosphate <=> ADP + Inositol 1-phosphate

57265. R65038
   AMP + D-myo-Inositol 1,3-bisphosphate <=> ADP + Inositol 1-phosphate

57266. R65039
   AMP + D-myo-Inositol 3,4-bisphosphate <=> ADP + Inositol 1-phosphate

57267. R65311
   D-Glucose + 1D-myo-Inositol 1,4-bisphosphate <=> D-Glucose 6-phosphate + Inositol 1-phosphate

57268. R65426
   D-Glucose + D-myo-Inositol 1,3-bisphosphate <=> D-Glucose 6-phosphate + Inositol 1-phosphate

57269. R65427
   D-Glucose + D-myo-Inositol 3,4-bisphosphate <=> D-Glucose 6-phosphate + Inositol 1-phosphate

57270. R65791
   GDP + 1D-myo-Inositol 1,4-bisphosphate <=> GTP + Inositol 1-phosphate

57271. R65860
   GDP + D-myo-Inositol 1,3-bisphosphate <=> GTP + Inositol 1-phosphate

57272. R65861
   GDP + D-myo-Inositol 3,4-bisphosphate <=> GTP + Inositol 1-phosphate

57273. R66026
   DNA + 1D-myo-Inositol 1,4-bisphosphate <=> Inositol 1-phosphate + 5'-Phospho-DNA

57274. R66093
   DNA + D-myo-Inositol 1,3-bisphosphate <=> Inositol 1-phosphate + 5'-Phospho-DNA

57275. R66094
   DNA + D-myo-Inositol 3,4-bisphosphate <=> Inositol 1-phosphate + 5'-Phospho-DNA

57276. R66543
   RNA + 1D-myo-Inositol 1,4-bisphosphate <=> Inositol 1-phosphate + (5')ppPur-mRNA

57277. R66619
   RNA + D-myo-Inositol 1,3-bisphosphate <=> Inositol 1-phosphate + (5')ppPur-mRNA

57278. R66620
   RNA + D-myo-Inositol 3,4-bisphosphate <=> Inositol 1-phosphate + (5')ppPur-mRNA

57279. R67703
   CMP + Bis(1L-myo-inositol)-3,1'-phosphate 1-phosphate <=> Inositol 1-phosphate + CDP-1L-myo-inositol

57280. R67717
   CMP + 1-Archaetidyl-1D-myo-inositol 3-phosphate <=> Inositol 1-phosphate + CDP-2,3-bis-(O-phytanyl)-sn-glycerol

57281. R67780
   CMP + 1D-myo-Inositol 1,4-bisphosphate <=> CDP + Inositol 1-phosphate

57282. R67794
   CMP + 1-Phosphatidyl-1D-myo-inositol 4-phosphate <=> CDP-diacylglycerol + Inositol 1-phosphate

57283. R67872
   CMP + D-myo-Inositol 1,3-bisphosphate <=> CDP + Inositol 1-phosphate

57284. R67873
   CMP + D-myo-Inositol 3,4-bisphosphate <=> CDP + Inositol 1-phosphate

57285. R67935
   CMP + 1-Phosphatidyl-1D-myo-inositol 3-phosphate <=> CDP-diacylglycerol + Inositol 1-phosphate

57286. R68311
   L-Serine + 1-Archaetidyl-1D-myo-inositol 3-phosphate <=> Inositol 1-phosphate + 2,3-Bis-(O-phytanyl)-sn-glycero-1-phospho-L-serine

57287. R68363
   L-Serine + 1D-myo-Inositol 1,4-bisphosphate <=> O-Phospho-L-serine + Inositol 1-phosphate

57288. R68369
   L-Serine + 1-Phosphatidyl-1D-myo-inositol 4-phosphate <=> Inositol 1-phosphate + Phosphatidylserine

57289. R68429
   L-Serine + D-myo-Inositol 1,3-bisphosphate <=> O-Phospho-L-serine + Inositol 1-phosphate

57290. R68430
   L-Serine + D-myo-Inositol 3,4-bisphosphate <=> O-Phospho-L-serine + Inositol 1-phosphate

57291. R68475
   L-Serine + 1-Phosphatidyl-1D-myo-inositol 3-phosphate <=> Inositol 1-phosphate + Phosphatidylserine

57292. R68573
   tRNA + 1D-myo-Inositol 1,4-bisphosphate <=> RNA + Inositol 1-phosphate

57293. R68620
   tRNA + D-myo-Inositol 1,3-bisphosphate <=> RNA + Inositol 1-phosphate

57294. R68621
   tRNA + D-myo-Inositol 3,4-bisphosphate <=> RNA + Inositol 1-phosphate

57295. R68748
   Thiamin diphosphate + 1D-myo-Inositol 1,4-bisphosphate <=> Inositol 1-phosphate + Thiamin triphosphate

57296. R68811
   Thiamin diphosphate + D-myo-Inositol 1,3-bisphosphate <=> Inositol 1-phosphate + Thiamin triphosphate

57297. R68812
   Thiamin diphosphate + D-myo-Inositol 3,4-bisphosphate <=> Inositol 1-phosphate + Thiamin triphosphate

57298. R68973
   Ascorbate + 1D-myo-Inositol 1,4-bisphosphate <=> Inositol 1-phosphate + L-Ascorbate 6-phosphate

57299. R69034
   Ascorbate + D-myo-Inositol 1,3-bisphosphate <=> Inositol 1-phosphate + L-Ascorbate 6-phosphate

57300. R69035
   Ascorbate + D-myo-Inositol 3,4-bisphosphate <=> Inositol 1-phosphate + L-Ascorbate 6-phosphate

57301. R69217
   ITP + Inositol 1-phosphate <=> myo-Inositol + Inosine 5'-tetraphosphate

57302. R69668
   D-Fructose 6-phosphate + Inositol 1-phosphate <=> myo-Inositol + D-Fructose 1,6-bisphosphate

57303. R70076
   Sucrose + Inositol 1-phosphate <=> myo-Inositol + Sucrose 6'-phosphate

57304. R70077
   Sucrose + Inositol 1-phosphate <=> myo-Inositol + Sucrose 6-phosphate

57305. R63848
   CoA|CoenzymeA|CoA-SH| + Sucrose <=> Dephospho-CoA + Sucrose 6-phosphate

57306. R64042
   Diphosphate + Sucrose 6-phosphate <=> Sucrose + Polyphosphate

57307. R63668
   Orthophosphate + 5-Methyldeoxycytidine diphosphate <=> Polyphosphate + 5-Methyl-2'-deoxycytidine

57308. R62407
   ATP + 5-Methyl-2'-deoxycytidine <=> AMP + 5-Methyldeoxycytidine diphosphate

57309. R62146
   Deoxy-5-methylcytidylate + Inosine 5'-tetraphosphate <=> ITP + 5-Methyldeoxycytidine diphosphate

57310. R62148
   Deoxy-5-methylcytidylate + 2'-Deoxy-5-hydroxymethylcytidine-5'-triphosphate <=> 5-Methyldeoxycytidine diphosphate + 2'-Deoxy-5-hydroxymethylcytidine-5'-diphosphate

57311. R62642
   ATP + 5-Methyldeoxycytidine diphosphate <=> 5-Methyl-2'-deoxycytidine + Adenosine 5'-pentaphosphate

57312. R62562
   ATP + dCDP <=> Deoxycytidine + Adenosine 5'-pentaphosphate

57313. R62594
   ATP + Guanosine 3'-diphosphate 5'-triphosphate <=> GTP + Adenosine 5'-pentaphosphate

57314. R62685
   ATP + 1-Diphosinositol pentakisphosphate <=> 1D-myo-Inositol 1,3,4,5,6-pentakisphosphate + Adenosine 5'-pentaphosphate

57315. R62537
   ATP + 1D-myo-Inositol 1,3,4,5,6-pentakisphosphate <=> 1D-myo-Inositol 1,3,4,5-tetrakisphosphate + Adenosine tetraphosphate

57316. R63484
   Orthophosphate + 1D-myo-Inositol 1,3,4,5,6-pentakisphosphate <=> Diphosphate + 1D-myo-Inositol 1,3,4,5-tetrakisphosphate

57317. R63534
   Orthophosphate + 1D-myo-Inositol 1,3,4,5-tetrakisphosphate <=> Diphosphate + 1D-myo-Inositol 1,3,4-trisphosphate

57318. R62572
   ATP + 1D-myo-Inositol 1,3,4-trisphosphate <=> Adenosine tetraphosphate + D-myo-Inositol 1,3-bisphosphate

57319. R62531
   ATP + O-Phospho-L-serine <=> L-Serine + Adenosine tetraphosphate

57320. R62532
   ATP + 2,3-Bisphospho-D-glycerate <=> 3-Phospho-D-glycerate + Adenosine tetraphosphate

57321. R62544
   ATP + 3-Phospho-D-glycerate <=> D-Glycerate + Adenosine tetraphosphate

57322. R45788
   D-Glycerate + alpha-D-Galactosyl-diphosphoundecaprenol <=> di-trans,poly-cis-Undecaprenyl diphosphate + 2(alpha-D-Mannosyl)-D-glycerate

57323. R45771
   di-trans,poly-cis-Undecaprenyl diphosphate + Aurantio-obtusin beta-D-glucoside <=> alpha-D-Galactosyl-diphosphoundecaprenol + Aurantio-obtusin

57324. R129134
   H2O + Aurantio-obtusin beta-D-glucoside <=> D-Glucose + Aurantio-obtusin

57325. R65158
   D-Glucose + Sucrose 6-phosphate <=> Sucrose + D-Glucose 6-phosphate

57326. R64370
   UDP + Sucrose 6-phosphate <=> UTP + Sucrose

57327. R61010
   UTP + all-trans-Undecaprenyl phosphate <=> UDP + di-trans,poly-cis-Undecaprenyl diphosphate

57328. R45772
   di-trans,poly-cis-Undecaprenyl diphosphate + Chryso-obtusin glucoside <=> alpha-D-Galactosyl-diphosphoundecaprenol + Chryso-obtusin

57329. R129135
   H2O + Chryso-obtusin glucoside <=> D-Glucose + Chryso-obtusin

57330. R65161
   D-Glucose + O-Phosphoseryl-tRNA(Sec) <=> D-Glucose 6-phosphate + L-Seryl-tRNA(Ser)